One subsystem of KBase model GCF_001432245.1, a genome-scale metabolic model of Staphylococcus equorum: 9 reactions and 5 genes.
The model file names no subsystems; reactions are grouped by the subsystem or pathway that their identifiers have in BiGG, VMH, KEGG or MetaCyc, so a group may be only a fragment of its pathway.

1. D-ribulose 5-phosphate formate-lyase (L-3,4-dihydroxybutan-2-one 4-phosphate-forming), EC 4.1.99.12
   D-Ribulose5-phosphate -> Formate + H+ + 3-4-dihydroxy-2-butanone4-phosphate  (cytosol)
   Genes: SE1039_RS07910
   KEGG R07281

2. 5-amino-6-(D-ribitylamino)uracil butanedionetransferase, EC 2.5.1.78
   4--1-D-Ribitylamino-5-aminouracil + 3-4-dihydroxy-2-butanone4-phosphate <-> 2 H2O + Phosphate + H+ + 6-7-Dimethyl-8--1-D-ribityllumazine  (cytosol)
   Genes: SE1039_RS07905
   KEGG R04457

3. 6,7-Dimethyl-8-(1-D-ribityl)lumazine:6,7-dimethyl-8-(1-D-ribityl)lumazine 2,3-butanediyltransferase, EC 2.5.1.9
   H+ + 2 6-7-Dimethyl-8--1-D-ribityllumazine -> Riboflavin + 4--1-D-Ribitylamino-5-aminouracil  (cytosol)
   Genes: SE1039_RS07915
   KEGG R00066

4. ATP:riboflavin 5'-phosphotransferase, EC 2.7.1.26
   ATP + Riboflavin <-> ADP + FMN + H+  (cytosol)
   Genes: SE1039_RS05430
   KEGG R00549

5. ATP:FMN adenylyltransferase, EC 2.7.7.2
   ATP + FMN -> PPi + FAD  (cytosol)
   Genes: SE1039_RS05430
   KEGG R00161

6. GTP 7,8-8,9-dihydrolase (diphosphate-forming), EC 3.5.4.25
   3 H2O + GTP -> PPi + Formate + 3 H+ + 2,5-Diamino-6-(5'-phosphoribosylamino)-4-pyrimidineone  (cytosol)
   Genes: SE1039_RS07910
   KEGG R00425

7. 2,5-Diamino-6-hydroxy-4-(5-phosphoribosylamino)-pyrimidine 2-aminohydrolase, EC 3.5.4.26
   H2O + H+ + 2,5-Diamino-6-(5'-phosphoribosylamino)-4-pyrimidineone -> NH3 + 5-Amino-6--5-phosphoribosylaminouracil  (cytosol)
   Genes: SE1039_RS07920
   KEGG R03459

8. 5-amino-6-(5-phosphoribitylamino)uracil:NADP+ 1'-oxidoreductase, EC 1.1.1.193
   NADP + 5-Amino-6--5-phosphoribitylaminouracil <-> NADPH + H+ + 5-Amino-6--5-phosphoribosylaminouracil  (cytosol)
   Genes: SE1039_RS07920
   KEGG R03458

9. pyrimidine phosphatase, EC 3.1.3.-, 3.1.3.104
   H2O + 5-Amino-6--5-phosphoribitylaminouracil -> Phosphate + 4--1-D-Ribitylamino-5-aminouracil  (cytosol)
   KEGG R07280

Subsystem: Riboflavin metabolism